One subsystem of AGORA2 Enterococcus faecium 9931110 4, a genome-scale metabolic model of Enterococcus faecium 9931110 4, version 2.01: 11 reactions and 13 genes.

reaction | equation | compartment | EC | gene rule | PMID
3-deoxy-D-arabino-heptulosonate 7-phosphate synthetase | D-Erythrose 4-phosphate + H2O + Phosphoenolpyruvate → 2-Dehydro-3-deoxy-D-arabino-heptonate 7-phosphate + phosphate | cytosol | 4.1.2.15 | SI1_RS08665 and unknown genes | -
3-dehydroquinate synthase | 2-Dehydro-3-deoxy-D-arabino-heptonate 7-phosphate → 3-Dehydroquinate + phosphate | cytosol | 4.2.3.4 | SI1_RS08670 | -
3-dehydroquinate dehydratase, irreversible | 3-Dehydroquinate → 3-Dehydroshikimate + H2O | cytosol | 4.2.1.10 | SI1_RS07795 | -
shikimate dehydrogenase | 3-Dehydroshikimate + H+ + NADPH ⇌ NADP+ + Shikimate | cytosol | 1.1.1.25 | SI1_RS09730 | -
shikimate kinase | ATP + Shikimate → ADP + H+ + Shikimate 5-phosphate | cytosol | 2.7.1.71 | 1157441.3.1139_1.peg | -
3-phosphoshikimate 1-carboxyvinyltransferase | Phosphoenolpyruvate + Shikimate 5-phosphate ⇌ 5-O-(1-Carboxyvinyl)-3-phosphoshikimate + phosphate | cytosol | 2.5.1.19 | 1157441.3.1138_6.peg | -
chorismate synthase | 5-O-(1-Carboxyvinyl)-3-phosphoshikimate → chorismate + phosphate | cytosol | 4.2.3.5 | 1157441.3.1136_9.peg | -
chorismate mutase | chorismate → Prephenate | cytosol | 5.4.99.5 | 1157441.3.167_10.peg | -
L-arogenate:2-oxoglutarate aminotransferase | L-Arogenate + Oxaloacetate ⇌ L-aspartate + Prephenate | cytosol | 2.6.1.57 | 1157441.3.2285_21.peg or 1157441.3.523_21.peg or 1157441.3.723_21.peg or 1157441.3.869_21.peg | -
prephenate dehydratase | H+ + Prephenate → CO2 + H2O + keto-phenylpyruvate | cytosol | 4.2.1.51 | 1157441.3.1140_13.peg | -
Phenylalanine Transaminase | 2-Oxoglutarate + L-phenylalanine ⇌ L-glutamate + keto-phenylpyruvate | cytosol | 2.6.1.1, 2.6.1.42, 2.6.1.5, 2.6.1.57, 2.6.1.58, 2.6.1.9 | 1157441.3.2285_21.peg or 1157441.3.523_21.peg or 1157441.3.723_21.peg or 1157441.3.869_21.peg | -

Subsystem: Phenylalanine metabolism